Synthesis and degradation of ketone bodies in Mycolicibacterium gilvum Spyr1
Subsystem of KBase model GCF_000184435.1, a genome-scale metabolic model of Mycolicibacterium gilvum Spyr1. It holds 4 reactions and 6 genes.
The model file names no subsystems; reactions are grouped by the subsystem or pathway that their identifiers have in BiGG, VMH, KEGG or MetaCyc, so a group may be only a fragment of its pathway.

1. (R)-3-Hydroxybutanoate:NAD+ oxidoreductase, EC 1.1.1.30
   NAD + (R)-3-Hydroxybutanoate ⇌ NADH + H+ + Acetoacetate  (cytosol)
   Genes: MSPYR1_RS23060

2. succinyl-CoA:acetoacetate CoA-transferase, EC 2.8.3.5
   Succinyl-CoA + Acetoacetate ⇌ Succinate + Acetoacetyl-CoA  (cytosol)
   Genes: MSPYR1_RS23710 or MSPYR1_RS23715

3. acetyl-CoA:acetoacetyl-CoA C-acetyltransferase (thioester-hydrolysing, carboxymethyl-forming), EC 2.3.3.10, 4.1.3.5
   H2O + Acetyl-CoA + Acetoacetyl-CoA → CoA + H+ + HMG-CoA  (cytosol)
   Genes: MSPYR1_RS09485

4. (S)-3-hydroxy-3-methylglutaryl-CoA acetoacetate-lyase (acetyl-CoA-forming), EC 4.1.3.4
   HMG-CoA ⇌ Acetyl-CoA + Acetoacetate  (cytosol)
   Genes: MSPYR1_RS09750 and MSPYR1_RS19050